De Novo Triacylglycerol Biosynthesis TG(15:0/18:1(11Z)/20:0) (SMP0095924, PW096947)

Organism: Drosophila melanogaster
Category: Metabolic

Summary
A triglyceride (TG, triacylglycerol, TAG, or triacylglyceride) is an ester derived from glycerol and three fatty acids. Triglycerides are the main constituents of body fat in humans and other animals, as well as vegetable fat (Wikipedia). De novo biosynthesis of triglycerides is also known as the phosphatidic acid pathway. All membrane-localized enzymes are coloured dark green in the image. First, dihydroxyacetone phosphate (or glycerone phosphate) from glycolysis is used by the cytoplasmic enzyme glycerol-3-phosphate dehydrogenase [NAD(+)] to synthesize sn-glycerol 3-phosphate. Second, the mitochondrial outer membrane enzyme glycerol-3-phosphate acyltransferase esterifies an acyl-group to the sn-1 position of sn-glycerol 3-phosphate to form 1-acyl-sn-glycerol 3-phosphate (lysophosphatidic acid or LPA). The next three steps are localized to the endoplasmic reticulum membrane. The enzyme 1-acyl-sn-glycerol-3-phosphate acyltransferase converts LPA into phosphatidic acid (1,2-diacyl-sn-glycerol 3-phosphate) by esterifying an acyl-group to the sn-2 position of the glycerol backbone. Next, phosphatidate phosphatase catalyzes the conversion of phosphatidic acid into diacylglycerol. Last, the enzyme diacylglycerol O-acyltransferase synthesizes triacylglycerol from diacylglycerol and a fatty acyl-CoA.

Reactions and transport
1. NADH + Dihydroxyacetone phosphate + Hydrogen Ion => NAD + Glycerol 3-phosphate; catalysed by Glycerol-3-phosphate dehydrogenase [NAD(+)], cytoplasmic (Gpdh)
2. Pentadecanoyl-CoA + Glycerol 3-phosphate => Coenzyme A + LPA(15:0/0:0); catalysed by BcDNA.GH07066 (mino)
3. Transport: LPA(15:0/0:0) [Mitochondrial Outer Membrane] => LPA(15:0/0:0) [Endoplasmic Reticulum Membrane]
4. LPA(15:0/0:0) + cis-Vaccenoyl-CoA => Coenzyme A + PA(15:0/18:1(11Z)); catalysed by 1-acyl-sn-glycerol-3-phosphate acyltransferase (Agpat1)
5. Water + PA(15:0/18:1(11Z)) => DG(15:0/18:1(11Z)/0:0) + Phosphate; catalysed by Phosphatidate phosphatase (wun)
6. Eicosanoyl-CoA + DG(15:0/18:1(11Z)/0:0) => Coenzyme A + TG(15:0/18:1(11Z)/20:0); catalysed by O-acyltransferase (CG8112)

Linked pathways
Glycolysis via Dihydroxyacetone phosphate

Proteins
Putative phosphatidate phosphatase (wun, Q9V576); BcDNA.GH07066 (mino, Q9Y137); O-acyltransferase (CG8112, Q8MYW9); 1-acyl-sn-glycerol-3-phosphate acyltransferase (Agpat1, Q9VYJ4); Glycerol-3-phosphate dehydrogenase [NAD(+)], cytoplasmic (Gpdh, Q9VML0)

Metabolites
Coenzyme A; DG(15:0/18:1(11Z)/0:0); Dihydroxyacetone phosphate; Eicosanoyl-CoA; Glycerol 3-phosphate; Hydrogen Ion; LPA(15:0/0:0); NAD; NADH; PA(15:0/18:1(11Z)); Pentadecanoyl-CoA; Phosphate; TG(15:0/18:1(11Z)/20:0); Water; cis-Vaccenoyl-CoA